One subsystem of KBase model GCF_002211785.1, a genome-scale metabolic model of Francisella halioticida: 5 reactions and 9 genes.
The model file names no subsystems; reactions are grouped by the subsystem or pathway that their identifiers have in BiGG, VMH, KEGG or MetaCyc, so a group may be only a fragment of its pathway.

reaction | equation | compartment | EC | gene rule | PMID
gamma-L-Glutamyl-L-cysteine:glycine ligase (ADP-forming) | ATP + Glycine + gamma-Glutamylcysteine → ADP + Phosphate + GSH + H+ | cytosol | 6.3.2.3 | CDV26_RS07445 | -
glutathione gamma-glutamylaminopeptidase | H2O + GSH ⇌ L-Glutamate + Cys-Gly | cytosol | 2.3.2.2, 3.4.19.13 | CDV26_RS04180 | -
L-Glutamate:L-cysteine gamma-ligase (ADP-forming) | ATP + L-Glutamate + L-Cysteine → ADP + Phosphate + H+ + gamma-Glutamylcysteine | cytosol | 6.3.2.2 | CDV26_RS02550 | -
L-cysteinylglycine dipeptidase | H2O + Cys-Gly ⇌ Glycine + L-Cysteine | cytosol | 3.4.11.1, 3.4.11.2, 3.4.11.23 | CDV26_RS08705 or CDV26_RS05160 or CDV26_RS11670 or CDV26_RS03790 or CDV26_RS04730 or CDV26_RS03790 | -
glutathione:NADP+ oxidoreductase | NADP + 2 GSH ⇌ NADPH + H+ + Oxidized glutathione | cytosol | 1.6.4.2, 1.8.1.7 | CDV26_RS05920 | -

Genes: CDV26_RS07445, CDV26_RS02550, CDV26_RS08705, CDV26_RS05160, CDV26_RS11670, CDV26_RS03790, CDV26_RS04730, CDV26_RS04180, CDV26_RS05920

Subsystem: Glutathione metabolism